One carbon pool by folate - Helicobacter pylori 908
KEGG pathway hpi00670
Organism: Helicobacter pylori 908 (Prokaryotes > Bacteria > Campylobacterota > Helicobacter)
Projected from a reference pathway through KEGG orthologs, so not all of it need apply to this organism.
Class: Metabolism > Metabolism of cofactors and vitamins

[C1-unit interconversion, prokaryotes (module M00140, partly present)]
(1) Tetrahydrofolate <=> 5,10-Methylenetetrahydrofolate. 5,10-Methylenetetrahydrofolate + Glycine + H2O <=> Tetrahydrofolate + L-Serine (R00945, EC 2.1.2.1). Catalysed by glycine hydroxymethyltransferase: glyA (hp908_0193).
(2) 5,10-Methylenetetrahydrofolate <=> 5,10-Methenyltetrahydrofolate. 5,10-Methylenetetrahydrofolate + NADP+ <=> 5,10-Methenyltetrahydrofolate + NADPH (R01220, EC 1.5.1.5). Catalysed by methylenetetrahydrofolate dehydrogenase (NADP+) / methenyltetrahydrofolate cyclohydrolase: folD (hp908_0584).
(3) 5,10-Methenyltetrahydrofolate <=> 10-Formyltetrahydrofolate. 5,10-Methenyltetrahydrofolate + H2O <=> 10-Formyltetrahydrofolate + H+ (R01655, EC 3.5.4.9). Catalysed by methylenetetrahydrofolate dehydrogenase (NADP+) / methenyltetrahydrofolate cyclohydrolase: folD.
(4) 10-Formyltetrahydrofolate <=> Tetrahydrofolate. Reaction R00943. No gene is listed for this step.

[Further reactions]
* 5,10-Methylenetetrahydrofolate <=> Tetrahydrofolate. 5,10-Methylenetetrahydrofolate + dUMP + NADPH + H+ <=> Tetrahydrofolate + dTMP + NADP+ (R06613, EC 2.1.1.148). Catalysed by thymidylate synthase (FAD): thyX (hp908_1519).
* Folinic acid => 5,10-Methenyltetrahydrofolate. ATP + Folinic acid + H+ <=> ADP + Orthophosphate + 5,10-Methenyltetrahydrofolate (R02301, EC 6.3.3.2). Catalysed by 5-formyltetrahydrofolate cyclo-ligase: hp908_0774.
* 10-Formyltetrahydrofolate => Tetrahydrofolate. L-Methionyl-tRNA + 10-Formyltetrahydrofolate <=> Tetrahydrofolate + N-Formylmethionyl-tRNA (R03940, EC 2.1.2.9). Catalysed by methionyl-tRNA formyltransferase: fmt (hp908_1137).
